A KEGG organism pathway
Organism: Mesorhizobium sp. 131-2-1
Projected from a reference pathway through KEGG orthologs, so not all of it need apply to this organism.
Only part of this genome's gene assignments is listed here.

## Reactions
* (R)-2-Methylmalate <=> 2-Methylmaleate. (R)-2-Methylmalate <=> 2-Methylmaleate + H2O (R03896, EC 4.2.1.35). Catalysed by 3-isopropylmalate/(R)-2-methylmalate dehydratase small subunit: leuD (MesoLj131a_08800).
* 2-Methylmaleate <=> D-erythro-3-Methylmalate. 2-Methylmaleate + H2O <=> D-erythro-3-Methylmalate (R03898, EC 4.2.1.35). Catalysed by 3-isopropylmalate/(R)-2-methylmalate dehydratase small subunit: leuD.
* Pyruvate => (S)-2-Acetolactate. (S)-2-Acetolactate + CO2 <=> 2 Pyruvate (R00226, EC 2.2.1.6). Catalysed by acetolactate synthase I/II/III large subunit: MesoLj131a_27260.
* Propanoyl-CoA + Glyoxylate <=> L-erythro-3-Methylmalyl-CoA (R00934, EC 4.1.3.24). Catalysed by malyl-CoA/(S)-citramalyl-CoA lyase: MesoLj131a_28070.
* Itaconate <=> Itaconyl-CoA. ATP + Itaconate + CoA <=> ADP + Orthophosphate + Itaconyl-CoA (R02404, EC 6.2.1.5). Catalysed by succinyl-CoA synthetase alpha subunit: MesoLj131a_09650; succinyl-CoA synthetase beta subunit: sucC_1 (MesoLj131a_09610).
* (3S)-Citramalyl-CoA <=> Pyruvate. (3S)-Citramalyl-CoA <=> Acetyl-CoA + Pyruvate (R00237, EC 4.1.3.25). Catalysed by malyl-CoA/(S)-citramalyl-CoA lyase: MesoLj131a_28070.

The pathway described above: C5-Branched dibasic acid metabolism - Mesorhizobium sp. 131-2-1
KEGG pathway mesx00660
Class: Metabolism > Carbohydrate metabolism
